# Cardiolipin Biosynthesis CL(i-12:0/i-13:0/14:0/18:2(9Z,11Z)) (SMP0380417)

Organism: Homo sapiens
Category: Metabolite Pathway / Metabolic

## Reactions among these elements
1. Dihydroxyacetone phosphate + NADH => Glycerol 3-phosphate + NAD; enzyme: Glycerol-3-phosphate dehydrogenase [NAD(+)], cytoplasmic (GPD1)
2. Isododecanoyl-CoA + Glycerol 3-phosphate => Coenzyme A + LysoPA(i-12:0/0:0); enzyme: Glycerol-3-phosphate acyltransferase (GPAM)
3. LysoPA(i-12:0/0:0) + Isotridecanoyl-CoA => PA(i-12:0/i-13:0) + Coenzyme A; enzyme: 1-Acyl-sn-glycerol-3-phosphate acyltransferase epsilon (AGPAT5)
4. Cytidine triphosphate + PA(i-12:0/i-13:0) => Pyrophosphate + CDP-DG(i-12:0/i-13:0); enzyme: Phosphatidate cytidylyltransferase 2 (CDS2)
5. CDP-DG(i-12:0/i-13:0) + Glycerol 3-phosphate => PGP(i-12:0/i-13:0) + Cytidine monophosphate; enzyme: CDP-diacylglycerol--glycerol-3-phosphate 3-phosphatidyltransferase, mitochondrial (PGS1)

## Proteins
Glycerol-3-phosphate dehydrogenase [NAD(+)], cytoplasmic (GPD1, P21695); 1-Acyl-sn-glycerol-3-phosphate acyltransferase epsilon (AGPAT5, Q9NUQ2); Phosphatidate cytidylyltransferase 2 (CDS2, O95674); CDP-diacylglycerol--glycerol-3-phosphate 3-phosphatidyltransferase, mitochondrial (PGS1, Q32NB8); Phosphatidylglycerophosphatase and protein-tyrosine phosphatase 1 (PTPMT1, Q8WUK0); Cardiolipin synthase (CRLS1, Q9UJA2); Glycerol-3-phosphate acyltransferase

## Genes in the diagram
GPAM

## Metabolites
CDP-DG(i-12:0/i-13:0); Coenzyme A; Cytidine monophosphate; Cytidine triphosphate; Dihydroxyacetone phosphate; Glycerol 3-phosphate; Hydrogen Ion; Isododecanoyl-CoA; Isotridecanoyl-CoA; LysoPA(i-12:0/0:0); NAD; NADH; PA(i-12:0/i-13:0); PG(16:0/16:0); PGP(i-12:0/i-13:0); Phosphate; Pyrophosphate; Water

## Description
Cardiolipin (CL) is an important component of the inner mitochondrial membrane where it constitutes about 20% of the total lipid composition. It is essential for the optimal function of numerous enzymes that are involved in mitochondrial energy metabolism (Wikipedia). Cardiolipin biosynthesis occurs mainly in the mitochondria, but there also exists an alternative synthesis route for CDP-diacylglycerol that takes place in the endoplasmic reticulum. This second route may supplement this pathway. All membrane-localized enzymes are coloured dark green in the image. First, dihydroxyacetone phosphate (or glycerone phosphate) from glycolysis is used by the cytosolic enzyme glycerol-3-phosphate dehydrogenase [NAD(+)] to synthesize sn-glycerol 3-phosphate. Second, the mitochondrial outer membrane enzyme glycerol-3-phosphate acyltransferase esterifies an acyl-group to the sn-1 position of sn-glycerol 3-phosphate to form 1-acyl-sn-glycerol 3-phosphate (lysophosphatidic acid or LPA). Third, the enzyme 1-acyl-sn-glycerol-3-phosphate acyltransferase converts LPA into phosphatidic acid (PA or 1,2-diacyl-sn-glycerol 3-phosphate) by esterifying an acyl-group to the sn-2 position of the glycerol backbone. PA is then transferred to the inner mitochondrial membrane to continue cardiolipin synthesis. Fourth, magnesium-dependent phosphatidate cytidylyltransferase catalyzes the conversion of PA into CDP-diacylglycerol. Fifth, CDP-diacylglycerol--glycerol-3-phosphate 3-phosphatidyltransferase synthesizes phosphatidylglycerophosphate (PGP). Sixth, phosphatidylglycerophosphatase and protein-tyrosine phosphatase dephosphorylates PGP to form phosphatidylglycerol (PG). Last, cardiolipin synthase catalyzes the synthesis of cardiolipin by transferring a phosphatidyl group from a second CDP-diacylglycerol to PG. It requires a divalent metal cation cofactor.

## References
PMID 16678169, PMID 21173190, PMID 22409430, PMID 16460752, PMID 24549054, PMID 7772607, PMID 14702039, PMID 17974005